One subsystem of 169435.91 (emmamglass/ProbioticsAndWomensHealth), a genome-scale metabolic model of Anaerotruncus colihominis: 9 reactions and 11 genes.
The model file names no subsystems; reactions are grouped by the subsystem or pathway that their identifiers have in BiGG, VMH, KEGG or MetaCyc, so a group may be only a fragment of its pathway.
The model names genes by KEGG entries, such as arr:ARUE_c17900. These are probably homologs, not this organism's own genes.

1. 2-Amino-3-carboxymuconate semialdehyde carboxy-lyase, EC 4.1.1.45
   2-Amino-3-carboxymuconate semialdehyde + H+ → 2-Aminomuconate semialdehyde + CO2  (cytosol)
   Genes: arr:ARUE_c17900

2. Indole Acetamide Hydrolase, EC 3.5.1.4
   Indole-3-acetamide + H2O → Indoleacetate + NH3  (cytosol)
   Genes: mets:DK389_07795 or vei:Veis_0353 or lagg:B0E33_10030 or ruk:A4V00_09260

3. 3-Indoleacetonitrile aminohydrolase, EC 3.5.5.1
   3-Indoleacetonitrile + 2 H2O ⇌ NH3 + Indoleacetate  (cytosol)
   Genes: gms:SOIL9_79060

4. 2-Aminomuconate Aminohydrolase, EC 3.5.99.5
   o-Aminomuconate + H2O → 4-Oxalocrotonate + NH3  (cytosol)
   Genes: sufl:FIL70_14010 or mxa:MXAN_0920

5. Arylformamidase, EC 3.5.1.9
   N-Formylkynurenine + H2O ⇌ L-Kynurenine + Formate + H+  (cytosol)
   Genes: amt:Amet_0690

6. Aryl-formylamine amidohydrolase, EC 3.5.1.9
   5-Hydroxy-N-formylkynurenine + H2O ⇌ 5-Hydroxykynurenine + Formate + H+  (cytosol)
   Genes: amt:Amet_0690

7. N-Formylanthranilate amidohydrolase, EC 3.5.1.9
   Formylanthranilate + H2O ⇌ Anthranilate + Formate + H+  (cytosol)
   Genes: amt:Amet_0690

8. Hydorogen-peroxide:hydrogen-peroxide oxidoreductase, EC 1.11.1.21, 1.11.1.6
   2 3-Hydroxyanthranilate + 4 O2 → 2 O2- + Cinnavalininate + 2 H2O2 + 2 H+  (cytosol)
   Genes: rsa:RSal33209_0845

9. L-Tryptophan Indole-Lyase (Deaminating; Pyruvate-Forming), EC 4.1.99.1
   L-Tryptophan + H2O ⇌ indol + NH3 + Pyruvate  (cytosol)
   Genes: clo:HMPREF0868_1596

Genes: arr:ARUE_c17900, mets:DK389_07795, vei:Veis_0353, lagg:B0E33_10030, ruk:A4V00_09260, sufl:FIL70_14010, mxa:MXAN_0920, gms:SOIL9_79060, amt:Amet_0690, rsa:RSal33209_0845, clo:HMPREF0868_1596

Subsystem: Tryptophan metabolism